# Cardiolipin Biosynthesis CL(14:0/18:2(9Z,12Z)/14:0/20:4(5Z,8Z,11Z,14Z)) (SMP0661546)

Organism: Rattus norvegicus
Category: Metabolite Pathway / Metabolic
Propagated by homology from SMP0221028

## Description
Cardiolipin (CL) is an important component of the inner mitochondrial membrane where it constitutes about 20% of the total lipid composition. It is essential for the optimal function of numerous enzymes that are involved in mitochondrial energy metabolism (Wikipedia). Cardiolipin biosynthesis occurs mainly in the mitochondria, but there also exists an alternative synthesis route for CDP-diacylglycerol that takes place in the endoplasmic reticulum. This second route may supplement this pathway. All membrane-localized enzymes are coloured dark green in the image. First, dihydroxyacetone phosphate (or glycerone phosphate) from glycolysis is used by the cytosolic enzyme glycerol-3-phosphate dehydrogenase [NAD(+)] to synthesize sn-glycerol 3-phosphate. Second, the mitochondrial outer membrane enzyme glycerol-3-phosphate acyltransferase esterifies an acyl-group to the sn-1 position of sn-glycerol 3-phosphate to form 1-acyl-sn-glycerol 3-phosphate (lysophosphatidic acid or LPA). Third, the enzyme 1-acyl-sn-glycerol-3-phosphate acyltransferase converts LPA into phosphatidic acid (PA or 1,2-diacyl-sn-glycerol 3-phosphate) by esterifying an acyl-group to the sn-2 position of the glycerol backbone. PA is then transferred to the inner mitochondrial membrane to continue cardiolipin synthesis. Fourth, magnesium-dependent phosphatidate cytidylyltransferase catalyzes the conversion of PA into CDP-diacylglycerol. Fifth, CDP-diacylglycerol--glycerol-3-phosphate 3-phosphatidyltransferase synthesizes phosphatidylglycerophosphate (PGP). Sixth, phosphatidylglycerophosphatase and protein-tyrosine phosphatase dephosphorylates PGP to form phosphatidylglycerol (PG). Last, cardiolipin synthase catalyzes the synthesis of cardiolipin by transferring a phosphatidyl group from a second CDP-diacylglycerol to PG. It requires a divalent metal cation cofactor.

## References
PMID 15057822, PMID 22673903, PMID 15489334, PMID 15632090